One subsystem of Pseudomonas_putida_KT2440_SEED_model (yw595/SEED), a genome-scale metabolic model of Pseudomonas putida KT2440: 7 reactions and 7 genes.

reaction | equation | compartment | EC | gene rule | PMID
glycine oxidase | Glycine => 3 H+ + Iminoglycine | cytosol | 1.4.3.19 | peg.604 | -
4-amino-5-hydroxymethyl-2-methylpyrimidine synthetase | H2O + AIR <=> 0.5 O2 + Phosphate + 2 H+ + Glycolaldehyde + Toxopyrimidine | cytosol | - | peg.4855 | -
ATP:4-amino-5-hydroxymethyl-2-methylpyrimidine 5-phosphotransferase | ATP + Toxopyrimidine <=> ADP + 4-Amino-5-phosphomethyl-2-methylpyrimidine | cytosol | 2.7.1.49 | peg.4717 | -
ATP:4-amino-2-methyl-5-phosphomethylpyrimidine phosphotransferase | ATP + 4-Amino-5-phosphomethyl-2-methylpyrimidine <=> ADP + 4-Amino-2-methyl-5-diphosphomethylpyrimidine | cytosol | 2.7.4.7 | peg.4717 | -
2-Methyl-4-amino-5-hydroxymethylpyrimidine-diphosphate:4-methyl-5- | H+ + 4-Methyl-5--2-phosphoethyl-thiazole + 4-Amino-2-methyl-5-diphosphomethylpyrimidine <=> PPi + Thiamine phosphate | cytosol | 2.5.1.3 | peg.4718 | -
ATP:thiamin-phosphate phosphotransferase | ATP + Thiamine phosphate <=> ADP + TPP | cytosol | 2.7.4.16 | peg.512 | -
Thiamin hydrolase | H2O + Thiamin <=> H+ + Toxopyrimidine + 4-Methyl-5--2-hydroxyethyl-thiazole | cytosol | 3.5.99.2 | peg.3159 and peg.3160 | -

Subsystem: Thiamin biosynthesis